Path2Models BMID000000141995: Monoterpenoid biosynthesis
Organism: Chlamydia trachomatis serovar L2b (strain UCH-1/proctitis)
2 reactions.
The model assigns no subsystems; reactions are grouped by the KEGG pathway of their KEGG reaction, so a group may be only a fragment of its pathway. Arrows are two-way because the pipeline did not curate directions.

1. geranyl-diphosphate diphosphate-lyase [(3S)-linalool-forming], EC 4.2.3.-, 4.2.3.25
   Geranyl diphosphate + H2O <=> diphosphate(3-) + (S)-linalool  (intracellular)
   KEGG R07631

2. geranyl-diphosphate diphosphate-lyase [(3R)-linalool-forming], EC 4.2.3.26
   Geranyl diphosphate + H2O <=> diphosphate(3-) + (R)-linalool  (intracellular)
   KEGG R07632